2702.176 (emmamglass/Gardnerella_Pangenome): Nicotinate and nicotinamide metabolism
Organism: Gardnerella vaginalis
13 reactions and 12 genes.
The model file names no subsystems; reactions are grouped by the subsystem or pathway that their identifiers have in BiGG, VMH, KEGG or MetaCyc, so a group may be only a fragment of its pathway.
Gene identifiers with a prefix, such as poc:NCTC13071_01717, appear to be sequence matches in KEGG and can belong to other species.

1. NAD diphosphatase, EC 3.6.1.22, 3.6.1.9
   H2O + NAD => AMP + 2 H+ + Nicotinamide ribonucleotide  (cytosol)
   Genes: poc:NCTC13071_01717

2. Atp:Nicotinamide-Nucleotide Adenylyltransferase, Nucleus, EC 2.7.7.1, 2.7.7.18
   Nicotinamide ribonucleotide + ATP <=> NAD + PPi  (cytosol)
   Genes: gvh:HMPREF9231_0707 or mul:MUL_3692

3. Nicotinamide-D-ribonucleotide amidohydrolase, EC 3.5.1.42
   H2O + Nicotinamide ribonucleotide <=> NH3 + Nicotinate ribonucleotide  (cytosol)
   Genes: gvg:HMPREF0421_20869

4. Nicotinate Phosphoribosyltransferase, EC 2.4.2.11
   PPi + Nicotinate ribonucleotide <=> PRPP + Niacin  (cytosol)
   Genes: aaxa:NCTC10138_01451

5. Nicotinamidase, EC 3.5.1.19, 3.5.1.4
   Nicotinamide + H2O <=> NH3 + Niacin  (cytosol)
   Genes: tep:TepRe1_1603

6. Atp:Nicotinamide-Nucleotide Adenylyltransferase, Nucleus, EC 2.7.7.1, 2.7.7.18
   ATP + Nicotinate ribonucleotide => PPi + Deamido-NAD  (cytosol)
   Genes: gvh:HMPREF9231_0707 or mul:MUL_3692

7. Nad(+) Synthase (Glutamine-Hydrolysing), EC 6.3.5.1
   Deamido-NAD + H2O + ATP + L-Glutamine => NAD + PPi + AMP + L-Glutamate + 2 H+  (cytosol)
   Genes: gvg:HMPREF0421_20632

8. Deamino-NAD+ nucleotidohydrolase, EC 3.6.1.22, 3.6.1.9
   H2O + Deamido-NAD <=> AMP + 2 H+ + Nicotinate ribonucleotide  (cytosol)
   Genes: poc:NCTC13071_01717

9. Nicotinate D-ribonucleotide phosphohydrolase, EC 3.1.3.5
   H2O + Nicotinate ribonucleotide => Nicotinate D-ribonucleoside + Phosphate  (cytosol)
   Genes: bih:BIP78_1623

10. Nicotinamide ribonucleotide phosphohydrolase, EC 3.1.3.5
   H2O + Nicotinamide ribonucleotide <=> N-Ribosylnicotinamide + Phosphate  (cytosol)
   Genes: bih:BIP78_1623

11. N-ribosylnicotinamide ribohydrolase, EC 3.2.2.-, 3.2.2.1
   H2O + N-Ribosylnicotinamide => H+ + Nicotinamide + beta-D-Ribofuranose  (cytosol)
   Genes: gvh:HMPREF9231_1032 or gvg:HMPREF0421_21146

12. Rxnbwi-19.X, EC 2.7.1.23
   ATP + NAD <=> NADP + ADP + H+  (cytosol)
   Genes: gvg:HMPREF0421_20594

13. 2,6-dihydroxypseudooxynicotinehydrolase, EC 3.7.1.-, 3.7.1.19
   2,6-Dihydroxypseudooxynicotine + H2O <=> 4-Methylaminobutyrate + 2,6-Dihydroxypyridine + H+  (cytosol)
   Genes: nca:Noca_0613

Genes: aaxa:NCTC10138_01451, gvg:HMPREF0421_20632, gvh:HMPREF9231_0707, mul:MUL_3692, poc:NCTC13071_01717, gvg:HMPREF0421_20594, gvg:HMPREF0421_20869, bih:BIP78_1623, tep:TepRe1_1603, gvh:HMPREF9231_1032, gvg:HMPREF0421_21146, nca:Noca_0613